Hyphomicrobium-nitrativorans (paromita98/RECONSTRUCTION-OF-GENOME-SCALE-METABOLIC-MODEL): L-tryptophan degradation V (side chain pathway)
Organism: Hyphomicrobium nitrativorans
46 reactions and 11 genes.

reaction | equation | compartment | EC | gene rule | PMID
Ethanol:NAD+ oxidoreductase | NAD + Ethanol ⇌ H+ + NADH + Acetaldehyde | cytosol | 1.1.1.1 | - | -
Acetaldehyde:NAD+ oxidoreductase | H2O + NAD + Acetaldehyde → 2 H+ + NADH + Acetate | cytosol | 1.2.1.3, 1.1.1.70 | NC_022997_1_1481145_1479736 or NC_022997_1_2173845_2172439 or NC_022997_1_2432371_2430950 or NC_022997_1_2652127_2653641 | -
Acetaldehyde:NADP+ oxidoreductase | H2O + NADP + Acetaldehyde → 2 H+ + NADPH + Acetate | cytosol | 1.2.1.4 | NC_022997_1_1481154_1479730 or NC_022997_1_2173854_2172439 or NC_022997_1_2652121_2653641 | -
3-aminopropanal:NAD+ oxidoreductase | 2 H+ + NADH + beta-Alanine ⇌ H2O + NAD + 3-Aminopropanal | cytosol | 1.2.1.3, 1.1.1.70 | NC_022997_1_1481145_1479736 or NC_022997_1_2173845_2172439 or NC_022997_1_2432371_2430950 or NC_022997_1_2652127_2653641 | -
Glycerol:NAD+ oxidoreductase | NAD + Glycerol ⇌ H+ + NADH + D-Glyceraldehyde | cytosol | 1.1.1.1 | - | -
Retinol:NAD+ oxidoreductase | NAD + Retinol ⇌ H+ + NADH + Retinal | cytosol | 1.1.1.105 | NC_022997_1_3631641_3630841 | -
Propane-1,3-diol:NAD+ 1-oxidoreductase | H+ + NADH + Propanal ⇌ NAD + Optal | cytosol | 1.1.1.1 | - | -
Phenylethylalcohol:NAD+ oxidoreductase | NAD + 2-phenylethanol ⇌ H+ + NADH + alpha-Tolualdehyde | cytosol | 1.1.1.1 | - | -
Phenylacetaldehyde:NAD+ oxidoreductase | H2O + NAD + alpha-Tolualdehyde ⇌ H+ + NADH + PACT | cytosol | 1.2.1.5 | NC_022997_1_1481145_1479727 or NC_022997_1_2173845_2172439 or NC_022997_1_2432371_2430950 or NC_022997_1_2652127_2653641 | -
Aldehyde:NADP+ oxidoreductase | H2O + NADP + alpha-Tolualdehyde ⇌ H+ + NADPH + PACT | cytosol | 1.2.1.5 | NC_022997_1_1481187_1479733 or NC_022997_1_2173854_2172439 or NC_022997_1_2432371_2430950 or NC_022997_1_2652127_2653641 | -
3,4-Dihydroxyphenylacetaldehyde:NAD+ oxidoreductase | H2O + NAD + Protocatechuatealdehyde ⇌ 2 H+ + NADH + Homoprotocatechuate | cytosol | 1.2.1.3, 1.1.1.70 | NC_022997_1_1481139_1479727 or NC_022997_1_2173845_2172439 or NC_022997_1_2432371_2430950 or NC_022997_1_2652127_2653641 | -
3,4-Dihydroxyphenylacetaldehyde:NADP+ oxidoreductase | H2O + NADP + Protocatechuatealdehyde ⇌ 2 H+ + NADPH + Homoprotocatechuate | cytosol | 1.2.1.5 | NC_022997_1_1481187_1479733 or NC_022997_1_2173854_2172439 or NC_022997_1_2432371_2430950 or NC_022997_1_2652127_2653641 | -
4-Hydroxyphenylethanol:NAD+ oxidoreductase | NAD + Tyrosol ⇌ H+ + NADH + 4-Hydroxyphenylacetaldehyde | cytosol | 1.1.1.1 | - | -
4-Hydroxyphenylacetaldehyde:NAD+ oxidoreductase | H2O + NAD + 4-Hydroxyphenylacetaldehyde ⇌ 2 H+ + NADH + 4-Hydroxyphenylacetate | cytosol | 1.2.1.5 | NC_022997_1_1481139_1479727 or NC_022997_1_2173845_2172439 or NC_022997_1_2432371_2430950 | -
4-Hydroxyphenylacetaldehyde:NADP+ oxidoreductase | H2O + NADP + 4-Hydroxyphenylacetaldehyde ⇌ 2 H+ + NADPH + 4-Hydroxyphenylacetate | cytosol | 1.2.1.5 | NC_022997_1_1481187_1479733 or NC_022997_1_2173854_2172439 or NC_022997_1_2432371_2430950 or NC_022997_1_2652127_2653641 | -
rxn03282 | NAD + 5beta-Cholestane-3alpha,7alpha,26-triol ⇌ H+ + NADH + 3alpha,7alpha-Dihydroxy-5beta-cholestan-26-al | cytosol | 1.1.1.1 | - | -
3,4-Dihydroxyphenylethyleneglycol:NAD+ oxidoreductase | NAD + 3,4-Dihydroxyphenylethyleneglycol ⇌ H+ + NADH + 3,4-Dihydroxymandelaldehyde | cytosol | 1.1.1.1 | - | -
3,4-Dihydroxymandelaldehyde:NAD+ oxidoreductase | H2O + NAD + 3,4-Dihydroxymandelaldehyde ⇌ 2 H+ + NADH + Dihydroxymandelic acid | cytosol | 1.2.1.3, 1.1.1.70 | NC_022997_1_1481145_1479736 or NC_022997_1_2173845_2172439 or NC_022997_1_2432371_2430950 or NC_022997_1_2652127_2653641 | -
3,4-Dihydroxymandelaldehyde:NADP+ oxidoreductase | H2O + NADP + 3,4-Dihydroxymandelaldehyde ⇌ 2 H+ + NADPH + Dihydroxymandelic acid | cytosol | 1.2.1.5 | NC_022997_1_1481187_1479733 or NC_022997_1_2173854_2172439 or NC_022997_1_2432371_2430950 or NC_022997_1_2652127_2653641 | -
3-Methoxy-4-hydroxyphenylacetaldehyde:NAD+ oxidoreductase | H2O + NAD + 3-Methoxy-4-hydroxyphenylacetaldehyde ⇌ 2 H+ + NADH + Homovanillate | cytosol | 1.2.1.5 | NC_022997_1_1481187_1479733 or NC_022997_1_2173854_2172439 or NC_022997_1_2432371_2430950 or NC_022997_1_2652127_2653641 | -
3-Methoxy-4-hydroxyphenylacetaldehyde:NADP+ oxidoreductase | H2O + NADP + 3-Methoxy-4-hydroxyphenylacetaldehyde ⇌ 2 H+ + NADPH + Homovanillate | cytosol | 1.2.1.5 | NC_022997_1_1481187_1479733 or NC_022997_1_2173854_2172439 or NC_022997_1_2432371_2430950 or NC_022997_1_2652127_2653641 | -
3-Methoxy-4-hydroxyphenylglycolaldehyde:NAD+ oxidoreductase | H2O + NAD + 3-Methoxy-4-hydroxyphenylglycolaldehyde ⇌ 2 H+ + NADH + Vanillylmandelic acid | cytosol | 1.2.1.3, 1.1.1.70 | NC_022997_1_1481145_1479736 or NC_022997_1_2173845_2172439 or NC_022997_1_2432371_2430950 or NC_022997_1_2652127_2653641 | -
3-Methoxy-4-hydroxyphenylglycolaldehyde:NADP+ oxidoreductase | H2O + NADP + 3-Methoxy-4-hydroxyphenylglycolaldehyde ⇌ 2 H+ + NADPH + Vanillylmandelic acid | cytosol | 1.2.1.5 | NC_022997_1_1481187_1479733 or NC_022997_1_2173854_2172439 or NC_022997_1_2432371_2430950 or NC_022997_1_2652127_2653641 | -
3-Methylimidazole acetaldehyde:NAD+ oxidoreductase | H2O + NAD + Methylimidazoleacetaldehyde ⇌ 2 H+ + NADH + Methylimidazoleacetate | cytosol | 1.2.1.5 | NC_022997_1_1481187_1479733 or NC_022997_1_2173854_2172439 or NC_022997_1_2432371_2430950 or NC_022997_1_2652127_2653641 | -
3-Methylbutanol:NAD(P) oxidoreductase | NAD + Isoamyl alcohol ⇌ H+ + NADH + 3-Methylbutanal | cytosol | 1.1.1.1 | - | -
1-hydroxymethylnaphthalene:NAD+ oxidoreductase | NAD + 1-Naphthalenemethanol ⇌ H+ + NADH + 1-Naphthaldehyde | cytosol | 1.1.1.1 | - | -
(2-naphthyl)methanol:NAD+ oxidoreductase | NAD + (2-Naphthyl)methanol ⇌ H+ + NADH + 2-Naphthaldehyde | cytosol | 1.1.1.1 | - | -
Chloral:NAD(P)+ oxidoreductase | NAD + Chloral hydrate → 2 H+ + NADH + Trichloroacetate | cytosol | 1.2.1.5 | NC_022997_1_1481187_1479733 or NC_022997_1_2173854_2172439 or NC_022997_1_2432371_2430950 or NC_022997_1_2652127_2653641 | -
Trichloroethanol:NAD+ oxidoreductase | H+ + NADH + Chloral hydrate → H2O + NAD + Trichloroethanol | cytosol | 1.1.1.1 | - | -
aldehyde dehydrogenase [NAD(P)+] | H2O + NAD + Butanal → 2 H+ + NADH + Butyrate | cytosol | 1.2.1.5 | NC_022997_1_1481187_1479733 or NC_022997_1_2173854_2172439 or NC_022997_1_2432371_2430950 or NC_022997_1_2652127_2653641 | -
aldehyde dehydrogenase (indole-3-acetaldehyde, NADP), mitochondrial | H2O + NADP + Indoleacetaldehyde ⇌ 2 H+ + NADPH + Indoleacetate | cytosol | 1.2.1.5 | NC_022997_1_1481187_1479733 or NC_022997_1_2173854_2172439 or NC_022997_1_2432371_2430950 or NC_022997_1_2652127_2653641 | -
aldehyde dehydrogenase [NAD(P)+] | H2O + NAD + Decanal ⇌ 2 H+ + NADH + Decanoate | cytosol | 1.2.1.5 | NC_022997_1_1481187_1479733 or NC_022997_1_2173854_2172439 or NC_022997_1_2432371_2430950 or NC_022997_1_2652127_2653641 | -
aldehyde dehydrogenase [NAD(P)+] | H2O + NAD + Dodecanal ⇌ 2 H+ + NADH + ddca | cytosol | 1.2.1.5 | NC_022997_1_1481187_1479733 or NC_022997_1_2173854_2172439 or NC_022997_1_2432371_2430950 or NC_022997_1_2652127_2653641 | -
aldehyde dehydrogenase [NAD(P)+] | H2O + NAD + tetradecanal ⇌ 2 H+ + NADH + Myristic acid | cytosol | 1.2.1.5 | NC_022997_1_1481187_1479733 or NC_022997_1_2173854_2172439 or NC_022997_1_2432371_2430950 or NC_022997_1_2652127_2653641 | -
aldehyde dehydrogenase [NAD(P)+] | H2O + NAD + pentanal ⇌ 2 H+ + NADH + Valerate | cytosol | 1.2.1.5 | NC_022997_1_1481187_1479733 or NC_022997_1_2173854_2172439 or NC_022997_1_2432371_2430950 or NC_022997_1_2652127_2653641 | -
aldehyde dehydrogenase [NAD(P)+] | H2O + NAD + hexanal ⇌ 2 H+ + NADH + Hexanoate | cytosol | 1.2.1.5 | NC_022997_1_1481187_1479733 or NC_022997_1_2173854_2172439 or NC_022997_1_2432371_2430950 or NC_022997_1_2652127_2653641 | -
aldehyde dehydrogenase [NAD(P)+] | H2O + NAD + Heptanal ⇌ 2 H+ + NADH + HPA | cytosol | 1.2.1.5 | NC_022997_1_1481187_1479733 or NC_022997_1_2173854_2172439 or NC_022997_1_2432371_2430950 or NC_022997_1_2652127_2653641 | -
aldehyde dehydrogenase [NAD(P)+] | H2O + NAD + nonanal ⇌ 2 H+ + NADH + Nonanoate | cytosol | 1.2.1.5 | NC_022997_1_1481187_1479733 or NC_022997_1_2173854_2172439 or NC_022997_1_2432371_2430950 or NC_022997_1_2652127_2653641 | -
alcophosphamide:NAD+ oxidoreductase | H+ + NADH + Aldophosphamide ⇌ NAD + Alcophosphamide | cytosol | 1.1.1.1 | - | -
carboxyphosphamide:NAD+ oxidoreductase | H2O + NAD + Aldophosphamide ⇌ 2 H+ + NADH + Carboxyphosphamide | cytosol | 1.2.1.5 | NC_022997_1_1481187_1479733 or NC_022997_1_2173854_2172439 or NC_022997_1_2432371_2430950 or NC_022997_1_2652127_2653641 | -
carboxyphosphamide:NADP+ oxidoreductase | H2O + NADP + Aldophosphamide ⇌ 2 H+ + NADPH + Carboxyphosphamide | cytosol | 1.2.1.5 | NC_022997_1_1481187_1479733 or NC_022997_1_2173854_2172439 or NC_022997_1_2432371_2430950 or NC_022997_1_2652127_2653641 | -
2-phenyl-1,3-propanediol monocarbamate:NAD+ oxidoreductase | NAD + 2-Phenyl-1,3-propanediol monocarbamate ⇌ H+ + NADH + 3-Carbamoyl-2-phenylpropionaldehyde | cytosol | 1.1.1.1 | - | -
3-carbamoyl-2-phenylpropionaldehyde:NAD+ oxidoreductase | H2O + NAD + 3-Carbamoyl-2-phenylpropionaldehyde ⇌ 2 H+ + NADH + 3-Carbamoyl-2-phenylpropionic acid | cytosol | 1.2.1.5 | NC_022997_1_1481187_1479733 or NC_022997_1_2173854_2172439 or NC_022997_1_2432371_2430950 or NC_022997_1_2652127_2653641 | -
4-hydroxy-5-phenyltetrahydro-1,3-oxazin-2-one:NAD+ oxidoreductase | NAD + 4-Hydroxy-5-phenyltetrahydro-1,3-oxazin-2-one ⇌ H+ + NADH + 5-Phenyl-1,3-oxazinane-2,4-dione | cytosol | 1.1.1.1 | - | -
trans-3-Chloro-2-propene-1-ol:NAD+ oxidoreductase | NAD + trans-3-Chloro-2-propene-1-ol ⇌ H+ + NADH + 3-Chloroallyl aldehyde | cytosol | 1.1.1.1 | - | -
cis-3-Chloro-2-propene-1-ol:NAD+ oxidoreductase | NAD + cis-3-Chloro-2-propene-1-ol ⇌ H+ + NADH + cis-3-Chloroallyl aldehyde | cytosol | 1.1.1.1 | - | -

Genes: NC_022997_1_1481145_1479736, NC_022997_1_2173845_2172439, NC_022997_1_2432371_2430950, NC_022997_1_2652127_2653641, NC_022997_1_1481154_1479730, NC_022997_1_2173854_2172439, NC_022997_1_2652121_2653641, NC_022997_1_3631641_3630841, NC_022997_1_1481145_1479727, NC_022997_1_1481187_1479733, NC_022997_1_1481139_1479727